Pathway: Chloroalkane and chloroalkene degradation - Streptococcus agalactiae COH1
KEGG pathway sagt00625
Organism: Streptococcus agalactiae COH1 (Prokaryotes > Bacteria > Bacilli > Streptococcus)
Projected from a reference pathway through KEGG orthologs, so not all of it need apply to this organism.
Class: Metabolism > Xenobiotics biodegradation and metabolism

## Reactions
- trans-3-Chloro-2-propene-1-ol => trans-3-Chloroallyl aldehyde. trans-3-Chloro-2-propene-1-ol + NAD+ <=> trans-3-Chloroallyl aldehyde + NADH + H+ (R05233, EC 1.1.1.1). Catalysed by acetaldehyde dehydrogenase / alcohol dehydrogenase: GBSCOH1_0053; alcohol dehydrogenase, propanol-preferring: GBSCOH1_0054.
- cis-3-Chloro-2-propene-1-ol => cis-3-Chloroallyl aldehyde. cis-3-Chloro-2-propene-1-ol + NAD+ <=> cis-3-Chloroallyl aldehyde + NADH + H+ (R05234, EC 1.1.1.1). Catalysed by acetaldehyde dehydrogenase / alcohol dehydrogenase: GBSCOH1_0053; alcohol dehydrogenase, propanol-preferring: GBSCOH1_0054.
